Alcanivorax-pacificus (paromita98/RECONSTRUCTION-OF-GENOME-SCALE-METABOLIC-MODEL): 10-trans-heptadecenoyl-CoA degradation (reductase-dependent, yeast)
Organism: Isoalcanivorax pacificus
29 reactions and 3 genes.

1. Succinyl-CoA:acetyl-CoA C-acyltransferase (rxn00598_c0), EC 2.3.1.16
   CoA + 3-Oxoadipyl-CoA => Acetyl-CoA + Succinyl-CoA  (cytosol)

2. acetyl-CoA:propanoyl-CoA 2-C-acetyltransferase (rxn00676_c0), EC 2.3.1.16
   Acetyl-CoA + Propionyl-CoA <=> CoA + 2-Methylacetoacetyl-CoA  (cytosol)

3. butanoyl-CoA:acetyl-CoA C-butanoyltransferase (rxn00874_c0), EC 2.3.1.16
   Acetyl-CoA + Butyryl-CoA <=> CoA + 3-Oxohexanoyl-CoA  (cytosol)

4. Octanoyl-CoA:acetyl-CoA C-acyltransferase (rxn02680_c0), EC 2.3.1.16
   Acetyl-CoA + Octanoyl-CoA <=> CoA + 3-Oxodecanoyl-CoA  (cytosol)

5. myristoyl-CoA:acetylCoA C-myristoyltransferase (rxn02804_c0), EC 2.3.1.16
   Acetyl-CoA + Myristoyl-CoA <=> CoA + 3-Oxopalmitoyl-CoA  (cytosol)

6. Decanoyl-CoA:acetyl-CoA C-acyltransferase (rxn03243_c0), EC 2.3.1.16
   Acetyl-CoA + Decanoyl-CoA <=> CoA + 3-Oxododecanoyl-CoA  (cytosol)

7. Hexanoyl-CoA:acetyl-CoA C-acyltransferase (rxn03248_c0), EC 2.3.1.16
   Acetyl-CoA + Hexanoyl-CoA <=> CoA + 3-Oxooctanoyl-CoA  (cytosol)

8. rxn03796 (rxn03796_c0), EC 2.3.1.16
   CoA + Benzoyl acetyl-CoA <=> H+ + Acetyl-CoA + Benzoyl-CoA  (cytosol)

9. Acyl-CoA:acetyl-CoA C-acyltransferase (rxn05831_c0), EC 2.3.1.16
   Acetyl-CoA + Acyl-CoA <=> CoA + 3-Oxoacyl-CoA  (cytosol)

10. Lauroyl-CoA:acetyl-CoA C-acyltransferase (rxn06510_c0), EC 2.3.1.16
   Acetyl-CoA + Lauroyl-CoA <=> CoA + 3-Oxotetradecanoyl-CoA  (cytosol)

11. rxn07681 (rxn07681_c0), EC 2.3.1.16
   Acetyl-CoA + OPC6-CoA <=> CoA + 3-Oxo-OPC8-CoA  (cytosol)

12. rxn07685 (rxn07685_c0), EC 2.3.1.16
   Acetyl-CoA + OPC4-CoA <=> CoA + 3-Oxo-OPC6-CoA  (cytosol)

13. rxn07689 (rxn07689_c0), EC 2.3.1.16
   Acetyl-CoA + (+)-7-Isojasmonic acid CoA <=> CoA + 3-Oxo-OPC4-CoA  (cytosol)

14. rxn07727 (rxn07727_c0), EC 2.3.1.16
   Acetyl-CoA + (4Z,7Z,10Z,13Z,16Z,19Z)-Docosahexaenoyl-CoA <=> CoA + (6Z,9Z,12Z,15Z,18Z,21Z)-3-Oxotetracosahexa-6,9,12,15,18,21-enoyl-CoA  (cytosol)

15. rxn07743 (rxn07743_c0), EC 2.3.1.16
   Acetyl-CoA + (4Z,7Z,10Z,13Z,16Z)-Docosapentaenoyl-CoA <=> CoA + (6Z,9Z,12Z,15Z,18Z)-3-Oxotetracosapenta-6,9,12,15,18-enoyl-CoA  (cytosol)

16. 7-methyl-3-oxo-6-octenoyl-CoA:acetyl-CoA C-acyltransferase (rxn07880_c0), EC 2.3.1.16
   CoA + 7-Methyl-3-oxo-6-octenoyl-CoA <=> Acetyl-CoA + 5-Methylhex-4-enoyl-CoA  (cytosol)

17. 3-methylcrotonyl-CoA:acetyl-CoA C-acyltransferase (rxn07884_c0), EC 2.3.1.16
   CoA + 5-Methyl-3-oxo-4-hexenoyl-CoA <=> H+ + Acetyl-CoA + Dimethylacryloyl-CoA  (cytosol)

18. 3-cis-Dodecenoyl-CoA delta3-cis-delta2-trans-isomerase (rxn02869_c0), EC 5.3.3.8
   (3Z)-Dodecenoyl-CoA <=> H+ + (2E)-Dodecenoyl-CoA  (cytosol)
   Genes: NZ_CP004387_1_2463094_2461097 or NZ_CP004387_1_2848754_2850901

19. cis,cis-3,6-Dodecadienoyl-CoA delta3-cis-delta2-trans-isomerase (rxn03254_c0), EC 5.3.3.8
   cis,cis-3,6-Dodecadienoyl-CoA <=> trans,cis-Lauro-2,6-dienoyl-CoA  (cytosol)
   Genes: NZ_CP004387_1_2463094_2461097 or NZ_CP004387_1_2848754_2850901

20. acetyl-CoA C-acyltransferase, putative / 3-ketoacyl-CoA thiolase, putative (rxn03288_c0), EC 2.3.1.16
   CoA + 3alpha,7alpha-Dihydroxy-5beta-24-oxocholestanoyl-CoA => Propionyl-CoA + Chenodeoxyglycocholoyl-CoA  (cytosol)

21. hexadecenoyl-coa cis-trans isomerization (rxn08706_c0), EC 5.3.3.8
   Hexadecenoyl-CoA => H+ + (2E)-Hexadecenoyl-CoA  (cytosol)
   Genes: NZ_CP004387_1_2463094_2461097 or NZ_CP004387_1_2848754_2850901

22. 3-ketoacyl-CoA thiolase (rxn08767_c0), EC 2.3.1.16
   CoA + 3-Oxostearoyl-CoA => H+ + Acetyl-CoA + Palmitoyl-CoA  (cytosol)

23. acyl-CoA oxidase (hexadecanoyl-CoA), peroxisomal (rxn09476_c0), EC 1.3.3.6
   O2 + Palmitoyl-CoA => H2O2 + (2E)-Hexadecenoyl-CoA  (cytosol)
   Genes: NZ_CP004387_1_1620354_1621511

24. Octadecenoyl-coa cis-trans isomerization (rxn09038_c0), EC 5.3.3.8
   Octadecenoyl-CoA => (2E)-Octadecenoyl-CoA  (cytosol)
   Genes: NZ_CP004387_1_2463094_2461097 or NZ_CP004387_1_2848754_2850901

25. tetradecenoyl-coa cis-trans isomerization (rxn09288_c0), EC 5.3.3.8
   Tetradecenoyl-CoA => H+ + (2E)-Tetradecenoyl-CoA  (cytosol)
   Genes: NZ_CP004387_1_2463094_2461097 or NZ_CP004387_1_2848754_2850901

26. acyl-CoA oxidase (octadecanoyl-CoA), peroxisomal (rxn09475_c0), EC 1.3.3.6
   H+ + O2 + strcoa => H2O2 + (2E)-Octadecenoyl-CoA  (cytosol)
   Genes: NZ_CP004387_1_1620354_1621511

27. acyl-CoA oxidase (rxn09477_c0), EC 1.3.3.6
   O2 + Myristoyl-CoA => H2O2 + (2E)-Tetradecenoyl-CoA  (cytosol)
   Genes: NZ_CP004387_1_1620354_1621511

28. acyl-CoA oxidase (dodecanoyl-CoA), peroxisomal (rxn09478_c0), EC 1.3.3.6
   O2 + Lauroyl-CoA => H2O2 + (2E)-Dodecenoyl-CoA  (cytosol)
   Genes: NZ_CP004387_1_1620354_1621511

29. acyl-CoA oxidase (decanoyl-CoA), peroxisomal (rxn09479_c0), EC 1.3.3.6
   O2 + Decanoyl-CoA => H2O2 + (2E)-Decenoyl-CoA  (cytosol)
   Genes: NZ_CP004387_1_1620354_1621511

Genes: NZ_CP004387_1_2463094_2461097, NZ_CP004387_1_2848754_2850901, NZ_CP004387_1_1620354_1621511